Stickland Reaction in an organism or community that the file does not name
Subsystem of SRR9205698.asm1 (Gibbons-Lab/2021_microbiome_course_data), a genome-scale metabolic model of an organism or community that the file does not name. It holds 3 reactions and 2 genes.
The model file names no subsystems; reactions are grouped by the subsystem or pathway that their identifiers have in BiGG, VMH, KEGG or MetaCyc, so a group may be only a fragment of its pathway.

1. Branched-chain-amino-acid transaminase
   (S)-3-Methyl-2-oxopentanoate + L-Glutamate <=> 2-Oxoglutarate + L-Isoleucine  (cytosol)
   Genes: k141_37_381

2. OIVD2E
   (S)-3-Methyl-2-oxopentanoate + Coenzyme A + 4 H+ + Nicotinamide adenine dinucleotide => CO2 + 2-methylbutanoyl-CoA + Nicotinamide adenine dinucleotide - reduced  (cytosol)

3. VOR2bE
   3-Methyl-2-oxobutanoate + Coenzyme A + Oxidized ferredoxin => CO2 + Reduced ferredoxin + H+ + Isobutyryl-CoA  (cytosol)
   Genes: k141_28_155

Genes: k141_37_381, k141_28_155